One subsystem of SRR9220406.asm1 (Gibbons-Lab/2021_microbiome_course_data), a genome-scale metabolic model of an organism or community that the file does not name: 25 reactions and 36 genes.
The model file names no subsystems; reactions are grouped by the subsystem or pathway that their identifiers have in BiGG, VMH, KEGG or MetaCyc, so a group may be only a fragment of its pathway.

- H2O + Indole 3 acetaldehyde + NADP+ => 2 H+ + Indole 3 acetate + NADPH in the cytosol. Aldehyde dehydrogenase  indole 3 acetaldehyde  NADP (EC 1.2.1.5), encoded by k141_139_135 or k141_43_44.
- D-Erythrose 4-phosphate + H2O + Phosphoenolpyruvate => 2-Dehydro-3-deoxy-D-arabino-heptonate 7-phosphate + Phosphate in the cytosol. 3-deoxy-D-arabino-heptulosonate 7-phosphate synthetase (EC 2.5.1.54), encoded by k141_139_94 or k141_156_8 or k141_174_52.
- 2-Dehydro-3-deoxy-D-arabino-heptonate 7-phosphate => 3-Dehydroquinate + Phosphate in the cytosol. 3-dehydroquinate synthase (EC 4.2.3.4), encoded by k141_152_110 or k141_62_168.
- 3-Dehydroquinate => 3-Dehydroshikimate + H2O in the cytosol. 3-dehydroquinate dehydratase, irreversible (EC 4.2.1.10), encoded by k141_139_82 or k141_152_110 or k141_156_1.
- 3-Dehydroshikimate + H+ + NADPH <=> NADP+ + Shikimate in the cytosol. Shikimate dehydrogenase (EC 1.1.1.25, 1.1.1.282), encoded by k141_139_81 or k141_152_110 or k141_173_3.
- ATP + Shikimate => ADP + H+ + Shikimate 5-phosphate in the cytosol. Shikimate kinase (EC 2.7.1.71), encoded by k141_152_110 or k141_187_106 or k141_62_167 or k141_62_168.
- Phosphoenolpyruvate + Shikimate 5-phosphate <=> 5-O-(1-Carboxyvinyl)-3-phosphoshikimate + Phosphate in the cytosol. 3-phosphoshikimate 1-carboxyvinyltransferase (EC 2.5.1.19), encoded by k141_152_110.
- 5-O-(1-Carboxyvinyl)-3-phosphoshikimate => Chorismate + Phosphate in the cytosol. Chorismate synthase (EC 4.2.3.5), encoded by k141_81_54.
- Chorismate + L-Glutamine => Anthranilate + L-Glutamate + H+ + Pyruvate in the cytosol. Anthranilate synthase (EC 4.1.3.27), encoded by k141_21_10 or k141_21_11 or k141_62_191 or (k141_139_200 and k141_62_191) or (k141_195_7 and k141_21_11) or (k141_21_10 and k141_21_11) or (k141_21_11 and k141_62_191).
- Anthranilate + 5-Phospho-alpha-D-ribose 1-diphosphate => Diphosphate + N-(5-Phospho-D-ribosyl)anthranilate in the cytosol. Anthranilate phosphoribosyltransferase (EC 2.4.2.18), encoded by k141_21_10 or k141_21_11.
- N-(5-Phospho-D-ribosyl)anthranilate => 1-(2-Carboxyphenylamino)-1-deoxy-D-ribulose 5-phosphate in the cytosol. Phosphoribosylanthranilate isomerase (irreversible) (EC 5.3.1.24), encoded by k141_195_6 or k141_21_9.
- 1-(2-Carboxyphenylamino)-1-deoxy-D-ribulose 5-phosphate + H+ => C'-(3-Indolyl)-glycerol 3-phosphate + CO2 + H2O in the cytosol. Indole-3-glycerol-phosphate synthase (EC 4.1.1.48), encoded by k141_21_9 or k141_62_191.
- C'-(3-Indolyl)-glycerol 3-phosphate + L-Serine => Glyceraldehyde 3-phosphate + H2O + L-Tryptophan in the cytosol. Tryptophan synthase (indoleglycerol phosphate) (EC 4.2.1.20), encoded by k141_21_7 or k141_21_8 or (k141_21_7 and k141_21_8).
- H2O + L-Tryptophan <=> Indole + Ammonium + Pyruvate in the cytosol. Tryptophanase (L-tryptophan) (EC 4.1.99.1), encoded by k141_138_43.
- Indole + L-Serine => H2O + L-Tryptophan in the cytosol. Tryptophan synthase (indole) (EC 4.2.1.122, 4.2.1.20), encoded by k141_21_8 or (k141_21_7 and k141_21_8).
- C'-(3-Indolyl)-glycerol 3-phosphate => Glyceraldehyde 3-phosphate + Indole in the cytosol. Tryptophan synthase (indoleglycerol phosphate) (EC 4.1.2.8, 4.2.1.20), encoded by k141_21_7 or k141_21_8 or (k141_21_7 and k141_21_8).
- 2-Oxoglutarate + L-Phenylalanine <=> L-Glutamate + Phenylpyruvate in the cytosol. Phenylalanine transaminase (EC 2.6.1.1, 2.6.1.5, 2.6.1.57, 2.6.1.9), encoded by k141_113_6 or k141_139_11 or k141_152_130 or k141_195_9 or k141_213_132 or k141_21_127 or k141_81_18 or k141_81_93 or k141_84_48.
- 2-Oxoglutarate + L-Tyrosine <=> 3-(4-Hydroxyphenyl)pyruvate + L-Glutamate in the cytosol. Tyrosine transaminase (EC 2.6.1.1, 2.6.1.5, 2.6.1.57, 2.6.1.9), encoded by k141_113_6 or k141_139_11 or k141_152_130 or k141_195_9 or k141_213_132 or k141_21_127 or k141_81_18 or k141_81_93 or k141_84_48.
- 3-(4-Hydroxyphenyl)pyruvate + L-Glutamate => 2-Oxoglutarate + L-Tyrosine in the cytosol. Tyrosine transaminase  irreversible (EC 2.6.1.1, 2.6.1.5, 2.6.1.57, 2.6.1.9), encoded by k141_213_132 or k141_84_48.
- Chorismate => Prephenate in the cytosol. Chorismate mutase (EC 5.4.99.5), encoded by k141_156_6 or k141_156_7.
- NAD+ + Prephenate => 3-(4-Hydroxyphenyl)pyruvate + CO2 + NADH in the cytosol. Prephenate dehydrogenase (EC 1.3.1.12), encoded by k141_156_7.
- H+ + Prephenate => CO2 + H2O + Phenylpyruvate in the cytosol. Prephenate dehydratase (EC 4.2.1.51, 4.2.1.91), encoded by k141_156_6.
- NAD+ + Quinate => 3-Dehydroquinate + H+ + NADH in the cytosol. Quinate dehydrogenase (EC 1.1.1.24, 1.1.1.282), encoded by k141_139_81.
- NADP+ + Quinate => 3-Dehydroquinate + H+ + NADPH in the cytosol. Quinate dehydrogenase (NADP), encoded by k141_139_81.
- H2O + Phosphotyrosine => Phosphate + L-Tyrosine in the periplasm. Phospho-L-tyrosine phosphatase (periplasmic), encoded by k141_84_50.

Subsystem: Tyrosine, Tryptophan, and Phenylalanine Metabolism